One subsystem of AGORA2 Lachnospiraceae bacterium 2 1 46FAA, a genome-scale metabolic model of Lachnospiraceae bacterium 2 1 46FAA, version 2.01: 12 reactions and 8 genes.
Reactions are grouped by the subsystem they have in other AGORA2 strains.

reaction | equation | compartment | EC | gene rule | PMID
4-amino-4-deoxychorismate synthase | chorismate + L-glutamine → 4-amino-4-deoxychorismate + L-glutamate | cytoplasm | 2.6.1.85 | Lachnospiraceae_bacterium_2_1_46FAA__.RAST.CDS.1372 | -
dihydrofolate synthase | ATP + Dihydropteroate + L-glutamate → ADP + 7,8-Dihydrofolate + H+ + phosphate | cytoplasm | 6.3.2.12 | Lachnospiraceae_bacterium_2_1_46FAA__.RAST.CDS.345 and Lachnospiraceae_bacterium_2_1_46FAA__.RAST.CDS.345 | -
dihydrofolate reductase | 7,8-Dihydrofolate + NADP+ ⇌ Folate + NADPH | cytoplasm | 1.5.1.3 | Lachnospiraceae_bacterium_2_1_46FAA__.RAST.CDS.1450 | -
Dihydrofolate Reductase | 7,8-Dihydrofolate + H+ + NADPH ⇌ NADP+ + 5,6,7,8-Tetrahydrofolate | cytoplasm | 1.5.1.3 | Lachnospiraceae_bacterium_2_1_46FAA__.RAST.CDS.1450 | -
TetrahydrofolateL-glutamate gamma-ligase (ADP-forming) | ATP + L-glutamate + 5,6,7,8-Tetrahydrofolate → ADP + H+ + phosphate + Tetrahydrofolyl-[Glu](2) | cytoplasm | 6.3.2.17 | Lachnospiraceae_bacterium_2_1_46FAA__.RAST.CDS.345 and Lachnospiraceae_bacterium_2_1_46FAA__.RAST.CDS.345 | -
Formate-Tetrahydrofolate Ligase | ATP + Formate + 5,6,7,8-Tetrahydrofolate → 10-Formyltetrahydrofolate + ADP + phosphate | cytoplasm | 6.3.2.17 | Lachnospiraceae_bacterium_2_1_46FAA__.RAST.CDS.1031 | -
Folylpolyglutamate Synthetase (10Fthf) | 10-Formyltetrahydrofolate + ATP + 4 L-glutamate → 10-formyltetrahydrofolate-[Glu](5) + ADP + 3 H2O + H+ + phosphate | cytoplasm | 6.3.2.17 | Lachnospiraceae_bacterium_2_1_46FAA__.RAST.CDS.345 and Lachnospiraceae_bacterium_2_1_46FAA__.RAST.CDS.345 | -
Methenyltetrahydrofolate Cyclohydrolase | H2O + 5,10-Methenyltetrahydrofolate ⇌ 10-Formyltetrahydrofolate + H+ | cytoplasm | 3.5.4.9 | Lachnospiraceae_bacterium_2_1_46FAA__.RAST.CDS.1031 or (Lachnospiraceae_bacterium_2_1_46FAA__.RAST.CDS.1030 and Lachnospiraceae_bacterium_2_1_46FAA__.RAST.CDS.1030) | -
alkaline phosphatase (Dihydroneopterin) | 7,8-dihydroneopterin 3-triphosphate(4-) + 3 H2O → Dihydroneopterin + 2 H+ + 3 phosphate | cytoplasm | 3.1.3.1 | Lachnospiraceae_bacterium_2_1_46FAA__.RAST.CDS.419 | -
5-Formethyltetrahydrofolate Cyclo-Ligase | 5-formyltetrahydrofolate(2-) + ATP → ADP + 5,10-Methenyltetrahydrofolate + phosphate | cytoplasm | 6.3.3.2 | Lachnospiraceae_bacterium_2_1_46FAA__.RAST.CDS.962 | -
Methylenetetrahydrofolate Dehydrogenase (NADP) | 5,10-Methylenetetrahydrofolate + NADP+ ⇌ 5,10-Methenyltetrahydrofolate + NADPH | cytoplasm | 1.5.1.5 | Lachnospiraceae_bacterium_2_1_46FAA__.RAST.CDS.1030 and Lachnospiraceae_bacterium_2_1_46FAA__.RAST.CDS.1030 | -
methylenetetrahydrofolate reductase NADPH2 | 5-Methyltetrahydrofolate + NADP+ ⇌ 2 H+ + 5,10-Methylenetetrahydrofolate + NADPH | cytoplasm | 1.5.1.20 | Lachnospiraceae_bacterium_2_1_46FAA__.RAST.CDS.840 | -

Genes: Lachnospiraceae_bacterium_2_1_46FAA__.RAST.CDS.1372, Lachnospiraceae_bacterium_2_1_46FAA__.RAST.CDS.419, Lachnospiraceae_bacterium_2_1_46FAA__.RAST.CDS.1450, Lachnospiraceae_bacterium_2_1_46FAA__.RAST.CDS.345, Lachnospiraceae_bacterium_2_1_46FAA__.RAST.CDS.962, Lachnospiraceae_bacterium_2_1_46FAA__.RAST.CDS.1031, Lachnospiraceae_bacterium_2_1_46FAA__.RAST.CDS.840, Lachnospiraceae_bacterium_2_1_46FAA__.RAST.CDS.1030

Subsystem: Folate metabolism